Model Exported from COBRA Toolbox (SBRCNottingham/CnecatorGSM), a genome-scale metabolic model of Cupriavidus necator H16: subsystems with one or two reactions
The model file names no subsystems; reactions are grouped by the subsystem or pathway that their identifiers have in BiGG, VMH, KEGG or MetaCyc, so a group may be only a fragment of its pathway.

Amino sugar and nucleotide sugar metabolism
- acetyl-CoA + α-D-glucosamine 1-phosphate ⇌ N-acetyl-α-D-glucosamine 1-phosphate + CoA + H+ in the cytosol. 2.3.1.157-RXN, encoded by glmU.
- UTP + N-acetyl-α-D-glucosamine 1-phosphate + H+ ⇌ UDP-N-acetyl-α-D-glucosamine + diphosphate in the cytosol. NAG1P-URIDYLTRANS-RXN (EC 2.7.7.23), encoded by glmU.

2-oxoglutarate decarboxylation to succinyl-CoA
- NAD+ + M Oxo glutarate dehydrogenase DH lipoyl ⇌ NADH + H+ + M Oxo glutarate dehydrogenase lipoyl in the cytosol. RXN-7716 (EC 1.8.1.4), encoded by odhL or pdhL or lpdaA or h16_B1098.
- H+ + 2-oxoglutarate + M Oxo glutarate dehydrogenase lipoyl ⇌ M Oxo glutarate dehydro suc DH lipoyl + CO2 in the cytosol. 2OXOGLUTDECARB-RXN (EC 1.2.4.2), encoded by odhA.

Cysteine metabolism;Sulfur metabolism
- acetyl-CoA + L-serine → CoA + O-acetyl-L-serine in the cytosol. SERINE-O-ACETTRAN-RXN (EC 2.3.1.30), encoded by cysE.

Folate Metabolism
- glycolaldehyde + H2O + NAD+ ⇌ NADH + glycolate + 2 H+ in the cytosol. GLYCOLALD-DEHYDROG-RXN (EC 1.2.1.21), no gene assigned.

Methionine Metabolism
- ATP + H2O + L-methionine ⇌ phosphate + diphosphate + S-adenosyl-L-methionine in the cytosol. S-ADENMETSYN-RXN (EC 2.5.1.6), encoded by metK1 or metK2.
- H2O + S-adenosyl-L-homocysteine ⇌ L-homocysteine + adenosine in the cytosol. ADENOSYLHOMOCYSTEINASE-RXN (EC 3.3.1.1), encoded by ahcY.

Glyoxylate metabolism;Pyruvate metabolism
- glyoxylate + H2O + acetyl-CoA → (S)-malate + CoA + H+ in the cytosol. MALSYN-RXN (EC 2.3.3.9), encoded by aceB.

Valine, leucine and isoleucine biosynthesis
- (2R)-2,3-dihydroxy-3-methylbutanoate ⇌ H2O + 3-methyl-2-oxobutanoate in the cytosol. DIHYDROXYISOVALDEHYDRAT-RXN (EC 4.2.1.9), encoded by h16_A2987 or h16_B0280.
- L-threonine → ammonium + 2-oxobutanoate in the cytosol. THREDEHYD-RXN (EC 4.3.1.19), encoded by h16_A0427.

Cofactor and Prosthetic Group Biosynthesis, Pantothenate and CoA Biosynthesis
- ATP + 4'-phosphopantetheine + H+ ⇌ diphosphate + 3'-dephospho-CoA in the cytosol. PANTEPADENYLYLTRAN-RXN (EC 2.7.7.3), encoded by h16_A0367.

Peptidoglycan biosynthesis
- di-trans,octa-cis-undecaprenyl diphosphate + H2O → phosphate + di-trans,octa-cis-undecaprenyl phosphate + H+ in the cytosol. UNDECAPRENYL-DIPHOSPHATASE-RXN (EC 3.6.1.27), encoded by bacA.

thiazole component of thiamine diphosphate biosynthesis I
- L-cysteine + M Sulfur Carrier Proteins ThiI → M Sulfurylated ThiI + L-alanine in the cytosol. RXN-9787 (EC 2.8.1.7), encoded by iscS or h16_B0494 or sufS or h16_B0136.

Arginine and proline metabolism;Urea cycle and metabolism of amino groups
- ATP + L-aspartate + L-citrulline → AMP + diphosphate + L-arginino-succinate + H+ in the cytosol. ARGSUCCINSYN-RXN (EC 6.3.4.5), encoded by argG.

Glutamate metabolism;Nitrogen metabolism
- ATP + L-glutamate + ammonium → phosphate + ADP + L-glutamine + H+ in the cytosol. GLUTAMINESYN-RXN (EC 6.3.1.2), encoded by glnA1 or glnA2 or glnA3.

Cysteine and methionine metabolism
- L-homocysteine + 5-methyltetrahydropteroyl mono-L-glutamate → 5,6,7,8-tetrahydrofolate + L-methionine in the cytosol. HOMOCYSMETB12-RXN, encoded by bhmT and metH.

Stickland Reaction
- D-alanine + 2-oxoglutarate ⇌ L-glutamate + pyruvate in the cytosol. D-ALANINE-AMINOTRANSFERASE-RXN (EC 2.6.1.21), encoded by dat.

L-lysine biosynthesis I
- L-aspartate 4-semialdehyde + pyruvate ⇌ H2O + (2S,4S)-4-hydroxy-2,3,4,5-tetrahydrodipicolinate + H+ in the cytosol. DIHYDRODIPICSYN-RXN (EC 4.3.3.7), encoded by dapA1 or dapA3 or dapA4 or dapA2.

Amino acids and related molecules
- D-erythro-imidazole-glycerol-phosphate ⇌ H2O + imidazole acetol-phosphate in the cytosol. IMIDPHOSDEHYD-RXN (EC 4.2.1.19), encoded by hisB.
- carbamoyl phosphate + L-ornithine → phosphate + L-citrulline + H+ in the cytosol. RXN-13482, encoded by argF.

Glutamate metabolism
- H2O + L-glutamine + 5-phospho-α-D-ribose 1-diphosphate → diphosphate + L-glutamate + 5-phospho-β-D-ribosylamine in the cytosol. PRPPAMIDOTRANS-RXN (EC 2.4.2.14), encoded by h16_A0339 or purF.

superpathway of chorismate metabolism
- 2 ATP + 2-methoxy-6-(all-trans-octaprenyl)phenol + 3 H2O + NAD+ → 2 phosphate + NADH + 2 ADP + 3 H+ + 2-methoxy-6-all trans-octaprenyl-1,4-benzoquinol in the cytosol. 2-OCTAPRENYL-6-METHOXYPHENOL-HYDROX-RXN-AN, no gene assigned.

Pentose phosphate pathway;Carbon fixation
- D-xylulose 5-phosphate + D-erythrose 4-phosphate ⇌ β-D-fructofuranose 6-phosphate + D-glyceraldehyde 3-phosphate in the cytosol. 2TRANSKETO-RXN (EC 2.2.1.1), encoded by cbbT2 or tktA or cbbTp.

Phosphate and sulfur
- sulfite + 5 H+ + 3 NADPH → hydrogen sulfide + 3 H2O + 3 NADP+ in the cytosol. SULFITE-REDUCT-RXN (EC 1.8.1.2), encoded by h16_B2500 or cysI1.

oxygenic photosynthesis
- H+ + 2 M Reduced ferredoxins + NADP+ ⇌ 2 M Oxidized ferredoxins + NADPH in the cytosol. 1.18.1.2-RXN, encoded by h16_B0102 or h16_B0739.

Phenylalanine metabolism
- L-glutamate + 3-phenyl-2-oxopropanoate ⇌ L-phenylalanine + 2-oxoglutarate in the cytosol. PHEAMINOTRANS-RXN, encoded by tyrB2 or tyrB1 or h16_A1494.

Starch and sucrose metabolism
- β-D-fructofuranose + ATP ⇌ ADP + β-D-fructofuranose 6-phosphate + H+ in the cytosol. FRUCTOKINASE-RXN (EC 2.7.1.4), encoded by frcK.

Folate biosynthesis
- 7,8-dihydroneopterin 3'-triphosphate + H2O ⇌ 7,8-dihydroneopterin 3'-phosphate + diphosphate + H+ in the cytosol. H2NEOPTERINP3PYROPHOSPHOHYDRO-RXN (EC 3.6.1.67), no gene assigned.

Methane metabolism
- NAD+ + formate → NADH + CO2 in the cytosol. 1.2.1.2-RXN (EC 1.17.1.9), encoded by (fdsA and fdsG and fdsB and fdsD and fdsC) or (fdoG and fdoH and fdoI) or (fdwA and fdwB).

Carbon fixation
- H+ + hydrogencarbonate ⇌ H2O + CO2 in the cytosol. RXN0-5224 (EC 4.2.1.1), encoded by can or h16_A1192 or can2 or caa.

Alternate Carbon Metabolism
- aldehydo-D-arabinose 5-phosphate ⇌ D-ribulose 5-phosphate in the cytosol. DARAB5PISOM-RXN (EC 5.3.1.13), no gene assigned.

Lysine biosynthesis
- ATP + D-alanyl-D-alanine + UDP-N-acetyl-α-D-muramoyl-L-alanyl-γ-D-glutamyl-meso-2,6-diaminopimelate → phosphate + UDP-N-acetyl-α-D-muramoyl-L-alanyl-γ-D-glutamyl-meso-2,6-diaminopimeloyl-D-alanyl-D-alanine + ADP + H+ in the cytosol. UDP-NACMURALGLDAPAALIG-RXN (EC 6.3.2.10), encoded by murF.
- (2S,4S)-4-hydroxy-2,3,4,5-tetrahydrodipicolinate + H+ + NADPH → H2O + (S)-2,3,4,5-tetrahydrodipicolinate + NADP+ in the cytosol. RXN-14014, encoded by dapB or h16_A3348.

Valine, leucine and isoleucine degradation;Valine, leucine and isoleucine biosynthesis
- L-valine + 2-oxoglutarate ⇌ L-glutamate + 3-methyl-2-oxobutanoate in the cytosol. BRANCHED-CHAINAMINOTRANSFERVAL-RXN (EC 2.6.1.42), encoded by h16_A0561.
- L-isoleucine + 2-oxoglutarate ⇌ (S)-3-methyl-2-oxopentanoate + L-glutamate in the cytosol. BRANCHED-CHAINAMINOTRANSFERILEU-RXN (EC 2.6.1.42), encoded by h16_A0561.

Glutathione metabolism
- D-threo-isocitrate + NADP+ ⇌ CO2 + NADPH + 2-oxoglutarate in the cytosol. ISOCITDEH-RXN (EC 1.1.1.42), encoded by icd2.

Glutamate metabolism;Nitrogen metabolism;Arginine and proline metabolism
- H2O + NAD+ + L-glutamate ⇌ NADH + H+ + ammonium + 2-oxoglutarate in the cytosol. GLUTAMATE-DEHYDROGENASE-RXN (EC 1.4.1.2), encoded by gudB.

Membrane Lipid Metabolism
- M MALONYL ACP + acetyl-CoA + H+ → CoA + CO2 + M Acetoacetyl ACPs in the cytosol. 2.3.1.180-RXN, encoded by fabH.

Cofactor biosynthesis: Riboflavin biosynthesis
- ATP + FMN + H+ ⇌ diphosphate + FAD in the cytosol. FADSYN-RXN (EC 2.7.7.2), encoded by h16_A3045.

L-ornithine biosynthesis II
- H2O + L-glutamate + NADP+ ⇌ H+ + NADPH + ammonium + 2-oxoglutarate in the cytosol. GLUTAMATE-DEHYDROGENASE-NADP+-RXN-(NADP), encoded by gdhA1 or gdhA2 or (glxb and glxC and gltB2) or (gltD and gltB1).

superpathway of pyridoxal 5'-phosphate biosynthesis and salvage
- NAD+ + 4-phosphooxy-L-threonine → NADH + 3-amino-1-hydroxyacetone 1-phosphate + CO2 in the cytosol. RXN-13179 (EC 1.1.1.262), encoded by pdxA2 or pdxA1 or pdxA3.

Lipopolysaccharide biosynthesis
- α-Kdo-(2->4)-α-Kdo-(2->6)-lipid IVA + M Dodecanoyl ACPs ⇌ α-Kdo-(2->4)-α-Kdo-(2->6)-(lauroyl)-lipid IVA + M ACP in the cytosol. LAUROYLACYLTRAN-RXN (EC 2.3.1.241), encoded by h16_B0917 or (h16_A0228 and h16_A0229).
- α-Kdo-(2->4)-α-Kdo-(2->6)-(lauroyl)-lipid IVA + M Myristoyl ACPs ⇌ α-D-Kdo-(2→4)-α-D-Kdo-(2→6)-lipid A + M ACP in the cytosol. MYRISTOYLACYLTRAN-RXN (EC 2.3.1.243), no gene assigned.

Ubiquinone and other terpenoid-quinone biosynthesis
- 2 ATP + 3 H2O + NAD+ + 2-octaprenylphenol → 2 phosphate + NADH + 2 ADP + 3-(all-trans-octaprenyl)benzene-1,2-diol + 3 H+ in the cytosol. 2-OCTAPRENYLPHENOL-HYDROX-RXN-AN (EC 1.14.13.240), no gene assigned.

Pyrimidine synthesis
- dTMP + ATP ⇌ ADP + dTDP in the cytosol. DTMPKI-RXN, encoded by tmk.

CoA Biosynthesis
- ATP + (R)-pantothenate ⇌ ADP + H+ + (R)-4'-phosphopantothenate in the cytosol. PANTOTHENATE-KIN-RXN (EC 2.7.1.33), encoded by h16_A0136.

Glycine and Serine Metabolism
- H2O + O-phospho-L-serine ⇌ phosphate + L-serine in the cytosol. RXN0-5114 (EC 3.1.3.3), encoded by serB1.

NAD Metabolism
- ATP + β-nicotinate D-ribonucleotide + H+ → diphosphate + nicotinate adenine dinucleotide in the cytosol. NICONUCADENYLYLTRAN-RXN (EC 2.7.7.18), encoded by nadD.

Glyoxylate and dicarboxylate metabolism
- 10-formyl-tetrahydrofolate mono-L-glutamate + H2O → formate + 5,6,7,8-tetrahydrofolate + H+ in the cytosol. FORMYLTHFDEFORMYL-RXN (EC 3.5.1.10), encoded by h16_A2505 or purU.
- D-threo-isocitrate → glyoxylate + succinate in the cytosol. ISOCIT-CLEAV-RXN (EC 4.1.3.1), encoded by iclB or iclA.

peptidoglycan biosynthesis III (mycobacteria)
- 2 ditrans,octacis-undecaprenyldiphospho-[(N-acetyl-β-D-glucosaminyl)-(1,4)-]-N-acetyl-α-D-muramoyl-L-alanyl-γ-D-glutamyl-meso-2,6-diaminopimeloyl-D-alanyl-D-alanine → di-trans,octa-cis-undecaprenyl diphosphate + M LIPIDII in the cytosol. 2.4.1.129-RXN, encoded by ftsI1.

Glycine, serine and threonine metabolism;Lysine biosynthesis
- L-aspartyl-4-phosphate + H+ + NADPH → L-aspartate 4-semialdehyde + phosphate + NADP+ in the cytosol. ASPARTATE-SEMIALDEHYDE-DEHYDROGENASE-RXN (EC 1.2.1.11), encoded by asd.

Biomass and maintenance functions
- ATP + H2O → phosphate + ADP + H+ in the cytosol. ATP maintenance requirement (EC 3.6.1.15, 3.6.1.3, 3.6.1.5), no gene assigned.

ubiquinol-7 biosynthesis (prokaryotic)
- S-adenosyl-L-methionine + M Demethylated Ubiquinols → M Ubiquinols + H+ + S-adenosyl-L-homocysteine in the cytosol. RXN-9229 (EC 2.1.1.64), encoded by ubiG.

Purine catabolism
- diphosphate + H2O ⇌ 2 phosphate + H+ in the cytosol. INORGPYROPHOSPHAT-RXN (EC 3.6.1.1), encoded by ppa.

thiazole biosynthesis I (facultative anaerobic bacteria)
- M Adenylated ThiS Proteins + M Sulfurylated ThiI ⇌ AMP + M Sulfur Carrier Proteins ThiI + M Thiocarboxyadenylated ThiS Proteins in the cytosol. RXN-9788, no gene assigned.

Vitamin B6 metabolism
- 1-deoxy-D-xylulose 5-phosphate + 3-amino-1-hydroxyacetone 1-phosphate ⇌ phosphate + 2 H2O + pyridoxine 5'-phosphate + H+ in the cytosol. PDXJ-RXN (EC 2.6.99.2), encoded by pdxJ.

Tetrahydrobiopterin
- H2O + GTP ⇌ 7,8-dihydroneopterin 3'-triphosphate + formate + H+ in the cytosol. GTP-CYCLOHYDRO-I-RXN (EC 3.5.4.16), encoded by h16_A2731 or folE.

NAD Biosynthesis
- ATP + NAD+ ⇌ ADP + H+ + NADP+ in the cytosol. NAD-KIN-RXN (EC 2.7.1.23), encoded by h16_A1132.

TCA cycle;CO2 fixation
- ATP + CoA + succinate ⇌ phosphate + ADP + succinyl-CoA in the cytosol. SUCCCOASYN-RXN (EC 6.2.1.5), encoded by sucC and sucD.

Coenzymes and prosthetic groups
- Fe2+ + protoporphyrin IX ⇌ 2 H+ + protoheme in the cytosol. PROTOHEMEFERROCHELAT-RXN (EC 4.99.1.1), encoded by hemH.

COA SYNTHESIS
- H+ + (R)-4'-phosphopantothenoyl-L-cysteine ⇌ 4'-phosphopantetheine + CO2 in the cytosol. P-PANTOCYSDECARB-RXN (EC 4.1.1.36), encoded by dfp.

thiamine diphosphate biosynthesis I (E. coli)
- 2-[(2R,5Z)-2-carboxy-4-methylthiazol-5(2H)-ylidene]ethyl phosphate + 2 H+ + 4-amino-2-methyl-5-(diphosphooxymethyl)pyrimidine ⇌ diphosphate + CO2 + thiamine phosphate in the cytosol. RXN-12611 (EC 2.5.1.3), encoded by thiE.

superpathway of fatty acid biosynthesis initiation (E. coli)
- M MALONYL ACP + H+ + propanoyl-CoA → CoA + M 3 oxo valeryl ACPs + CO2 in the cytosol. 2.3.1.180-RXN_odd, encoded by fabH.

Glycolysis / Gluconeogenesis;Alanine and aspartate metabolism
- thiamine diphosphate + H+ + pyruvate → CO2 + 2-(α-hydroxyethyl)thiamine diphosphate in the cytosol. RXN-12583, encoded by pdhA2 or pdhA1 or bkdA2 or aceE or acoB.

Nicotinate and nicotinamide metabolism
- fumarate + L-aspartate → 2-iminosuccinate + H+ + succinate in the cytosol. L-ASPARTATE-OXID-RXN-AN (EC 1.4.3.16), encoded by nadB.

assimilatory sulfate reduction III
- adenosine 5'-phosphosulfate + M Red Thioredoxin → AMP + sulfite + M Ox Thioredoxin + 2 H+ in the cytosol. RXN-12019 (EC 1.8.4.10), encoded by cysH.

adenosylcobalamin biosynthesis II (aerobic)
- H+ + NADPH + M Charged GLT tRNAs → (S)-4-amino-5-oxopentanoate + NADP+ + M GLT tRNAs in the cytosol. GLUTRNAREDUCT-RXN (EC 1.2.1.70), encoded by hemA.
- ATP + L-glutamate + M GLT tRNAs → AMP + diphosphate + M Charged GLT tRNAs in the cytosol. GLURS-RXN (EC 6.1.1.17), encoded by gltX1.